NT5009 (franciscozorrilla/melanie_screen_GEMs): Lipopolysaccharide Biosynthesis / Recycling
Organism: an organism or community that the file does not name
34 reactions and 7 genes.
The model file names no subsystems; reactions are grouped by the subsystem or pathway that their identifiers have in BiGG, VMH, KEGG or MetaCyc, so a group may be only a fragment of its pathway.

reaction | equation | compartment | EC | gene rule | PMID
3-deoxy -D-manno-octulosonic -acid 8-phosphate synthase | D-Arabinose 5-phosphate + H2O + Phosphoenolpyruvate -> 3-Deoxy-D-manno-octulosonate 8-phosphate + Phosphate | cytosol | 2.5.1.55 | - | -
3-deoxy-manno-octulosonate-8-phosphatase | H2O + 3-Deoxy-D-manno-octulosonate 8-phosphate -> 3-Deoxy-D-manno-2-octulosonate + Phosphate | cytosol | 3.1.3.45 | - | -
Sedoheptulose 7-phosphate isomerase | Sedoheptulose 7-phosphate -> D-Glycero-D-manno-heptose 7-phosphate | cytosol | 5.3.1.28 | CP001107_1_3256 | -
D-glycero-D-manno-heptose 7-phosphate kinase | ATP + D-Glycero-D-manno-heptose 7-phosphate -> ADP + D-Glycero-D-manno-heptose 1,7-bisphosphate + H+ | cytosol | - | CP001107_1_2344 | -
D-glycero-D-manno-heptose 1,7-bisphosphate phosphatase | D-Glycero-D-manno-heptose 1,7-bisphosphate + H2O -> D-Glycero-D-manno-heptose 1-phosphate + Phosphate | cytosol | - | - | -
D-glycero-D-manno-hepose 1-phosphate adenyltransferase | ATP + D-Glycero-D-manno-heptose 1-phosphate + H+ -> ADP-D-glycero-D-manno-heptose + Diphosphate | cytosol | 2.7.7.70 | CP001107_1_2344 | -
ADP-D-glycero-D-manno-heptose epimerase | ADP-D-glycero-D-manno-heptose -> ADP-L-glycero-D-manno-heptose | cytosol | 5.1.3.20 | - | -
Heptosyltransferase I (LPS core synthesis) (glucosediaminyl) | ADP-L-glycero-D-manno-heptose + KDO(2)-lipid (A) (glucosediaminyl) -> ADP + H+ + Heptosyl-kdo2-lipidA (glucosediaminyl) | cytosol | - | - | -
Heptosyltransferase II (LPS core synthesis) (glucosediaminyl) | ADP-L-glycero-D-manno-heptose + Heptosyl-kdo2-lipidA (glucosediaminyl) -> ADP + H+ + Heptosyl-heptosyl-kdo2-lipidA (glucosediaminyl) | cytosol | - | - | -
Glucosyltransferase (LPS core synthesis) (glucosediamine) (glucosyl-(1->4Hep1)-heptosyl-(1->3)-heptosyl-(1->5)-kdo2-lipidA) | UDPglucose + Heptosyl-heptosyl-kdo2-lipidA (glucosediaminyl) -> H+ + UDP + Glucosyl-heptosyl-heptosyl-kdo2-lipidA (glucosediamine) | cytosol | - | CP001107_1_2725 | -
Heptosyltransferase (LPS core synthesis) (glucosediamine) (heptosyl-(1->3Hep2)-glucosyl-(1->4Hep1)-heptosyl-(1->3)-heptosyl-(1->5)-kdo2-lipidA) | ADP-L-glycero-D-manno-heptose + Glucosyl-heptosyl-heptosyl-kdo2-lipidA (glucosediamine) -> ADP + H+ + Heptosyl-glucosyl-heptosyl-heptosyl-kdo2-lipidA (glucosediamine) | cytosol | - | - | -
Geobacter metallireucens modelified lipid A transport via ABC system (periplasm) | ATP [cytosol] + H2O [cytosol] + Heptosyl-glucosyl-heptosyl-heptosyl-kdo2-lipidA (glucosediamine) [cytosol] -> ADP [cytosol] + H+ [cytosol] + Phosphate [cytosol] + Heptosyl-glucosyl-heptosyl-heptosyl-kdo2-lipidA (glucosediamine) [periplasm] | several | - | CP001107_1_89 | -
4-amino-4-deoxy-L-arabinotransferase (LPS lipid A modification, periplasmic face of membrane)) | Undecaprenyl phosphate-4-amino-4-deoxy-L-arabinose + Heptosyl-glucosyl-heptosyl-heptosyl-kdo2-lipidA (glucosediamine) -> Undecaprenyl phosphate + 4-Amino-4-deoxy-L-arabinose modified core oligosaccharide lipid A (G. metallireducens, variant 2) | periplasm | - | - | -
G. metallireducens core lipid A transport via ABC system (periplasm to extracellular) | ATP [cytosol] + H2O [cytosol] + 4-Amino-4-deoxy-L-arabinose modified core oligosaccharide lipid A (G. metallireducens, variant 2) [periplasm] -> ADP [cytosol] + H+ [cytosol] + Phosphate [cytosol] + 4-Amino-4-deoxy-L-arabinose modified core oligosaccharide lipid A (G. metallireducens, variant 2) [extracellular space] | several | - | CP001107_1_3099 | -
Undecaprenyl phosphate transport (cytoplasm to periplasm) | Undecaprenyl phosphate [periplasm] -> Undecaprenyl phosphate [cytosol] | several | - | - | -
Galactosyltransferase LPS O antigen biosynthesis | Undecaprenyl phosphate + UDPgalactose -> UMP + Undecaprenyl-diphosphate-galactose | cytosol | - | - | -
Rhamnosyl transferase LPS O antigen biosynthesis | DTDP-L-rhamnose + Undecaprenyl-diphosphate-galactose -> DTDP + H+ + Undecaprenyl-diphosphate-galactose-rhamnose | cytosol | - | - | -
Mannosyl transferase LPS O antigen biosynthesis | GDP-D-mannose + Undecaprenyl-diphosphate-galactose-rhamnose -> GDP + H+ + Undecaprenyl-diphosphate-galactose-rhamnose-mannose | cytosol | - | - | -
Abequosyl transferase LPS O antigen biosynthesis | Undecaprenyl-diphosphate-galactose-rhamnose-mannose + CDP-abequose -> CDP + H+ + Undecaprenyl diphosphate galactose-rhamnose-mannose-abequose | cytosol | - | - | -
UDP-N-acetylglucosamine 3-dehydrogenase, NAD-dependent | Nicotinamide adenine dinucleotide + UDP-N-acetyl-D-glucosamine <-> H+ + Nicotinamide adenine dinucleotide - reduced + UDP-2-acetamido-2-deoxy-alpha-D-ribo-hexopyranos-3-ulose | cytosol | - | - | -
UDP-2-acetamido-2-deoxy-alpha-D-ribo-hexopyranos-3-ulose 3-aminotransferase | L-Glutamate + UDP-2-acetamido-2-deoxy-alpha-D-ribo-hexopyranos-3-ulose <-> 2-Oxoglutarate + UDP-2-N-acetylglucose-2,3-diamine | cytosol | - | - | -
UDP-4''-ketopentose:UDP-4-amino-4-deoxy-L-arabinose aminotransferase | L-Glutamate + UDP-4-keto-pyranose <-> 2-Oxoglutarate + Uridine 5''-diphospho-{beta}-4-deoxy-4-amino-L-arabinose | cytosol | 2.6.1.87 | CP001107_1_2317 or CP001107_1_2874 | -
UDP-2-N-acetylglucose-2,3-diamine acyltransferase | (R)-3-Hydroxytetradecanoyl-[acyl-carrier protein] + UDP-2-N-acetylglucose-2,3-diamine <-> Acyl carrier protein + H+ + UDP-3-N-(3-hydroxytetradecanoyl)-2-N-acetylglucosediamine | cytosol | - | - | -
UDP-3-N-2-N-acetylglucosediamine deacetylase | H2O + UDP-3-N-(3-hydroxytetradecanoyl)-2-N-acetylglucosediamine -> Acetate + UDP-3-N-(3-hydroxytetradecanoyl)-glucose-2,3-diamine | cytosol | - | - | -
UDP-3-N-(3-hydroxymyristoyl)glucosediamine 2-N-acyltransferase | (R)-3-Hydroxytetradecanoyl-[acyl-carrier protein] + UDP-3-N-(3-hydroxytetradecanoyl)-glucose-2,3-diamine -> Acyl carrier protein + H+ + UDP-2,3-bis(3-hydroxytetradecanoyl)glucosediamine | cytosol | - | - | -
Lipid A disaccaride synthase (glucosediaminyl) | 2,3-Bis(3-hydroxytetradecanoyl)-beta-D-glucosediamine 1-phosphate + UDP-2,3-bis(3-hydroxytetradecanoyl)glucosediamine -> H+ + UDP + Lipid A Disaccharide (glucosediaminyl) | cytosol | - | - | -
Tetraacyldisaccharide 4'kinase (glucosediaminyl) | ATP + Lipid A Disaccharide (glucosediaminyl) -> ADP + H+ + 2,3,2'3'-Tetrakis(beta-hydroxymyristoyl)-D-glucosaminyl-1,6-beta-D-glucosediaminyl 1,4'-bisphosphate | cytosol | - | - | -
3-deoxy-D-manno-octulosonic acid transferase (glucosediaminyl) | CMP-3-deoxy-D-manno-octulosonate + 2,3,2'3'-Tetrakis(beta-hydroxymyristoyl)-D-glucosaminyl-1,6-beta-D-glucosediaminyl 1,4'-bisphosphate -> CMP + H+ + KDO-lipid IV(A) (glucosediaminyl) | cytosol | - | - | -
3-deoxy-D-manno-octulosonic acid transferase (glucosediaminyl) | CMP-3-deoxy-D-manno-octulosonate + KDO-lipid IV(A) (glucosediaminyl) -> CMP + H+ + KDO(2)-lipid IV(A) (glucosediaminyl) | cytosol | - | - | -
Endotoxin Synthesis (lauroyl transferase) (glucosediaminyl) | Dodecanoyl-ACP (n-C12:0ACP) + KDO(2)-lipid IV(A) (glucosediaminyl) -> Acyl carrier protein + KDO(2)-lipid IV(A) with laurate (glucosediaminyl) | cytosol | - | - | -
Endotoxin Synthesis (myristoyl transferase) (glucosediaminyl) | Myristoyl-ACP (n-C14:0ACP) + KDO(2)-lipid IV(A) with laurate (glucosediaminyl) -> Acyl carrier protein + KDO(2)-lipid (A) (glucosediaminyl) | cytosol | - | - | -
UDP-N-2,N-3-di-(3-hydroxyacyl)glucosediamine pyrophosphatase | H2O + UDP-2,3-bis(3-hydroxytetradecanoyl)glucosediamine -> 2 H+ + UMP + 2,3-Bis(3-hydroxytetradecanoyl)-beta-D-glucosediamine 1-phosphate | cytosol | - | - | -
UDP-glucuronate C-4'' decarboxylase | Nicotinamide adenine dinucleotide + UDP-D-glucuronate -> CO2 + Nicotinamide adenine dinucleotide - reduced + UDP-4-keto-pyranose | cytosol | 1.1.1.305 | - | -
Transport (cytoplasm to periplasm) | Undecaprenyl phosphate-4-amino-4-deoxy-L-arabinose [cytosol] -> Undecaprenyl phosphate-4-amino-4-deoxy-L-arabinose [periplasm] | several | - | - | -

Genes: CP001107_1_2725, CP001107_1_89, CP001107_1_3099, CP001107_1_2344, CP001107_1_3256, CP001107_1_2317, CP001107_1_2874